Cardiolipin Biosynthesis CL(i-13:0/i-13:0/i-18:0/a-13:0) (SMP0057423, PW058344)

Organism: Homo sapiens
Category: Disease

Description:
Cardiolipin (CL) is an important component of the inner mitochondrial membrane where it constitutes about 20% of the total lipid composition. It is essential for the optimal function of numerous enzymes that are involved in mitochondrial energy metabolism. (Wikipedia) Cardiolipin biosynthesis occurs mainly in the mitochondria, but there also exists an alternative synthesis route for CDP-diacylglycerol that takes place in the endoplasmic reticulum. This second route may supplement this pathway. All membrane-localized enzymes are coloured dark green in the image. First, dihydroxyacetone phosphate (or glycerone phosphate) from glycolysis is used by the cytosolic enzyme glycerol-3-phosphate dehydrogenase [NAD(+)] to synthesize sn-glycerol 3-phosphate. Second, the mitochondrial outer membrane enzyme glycerol-3-phosphate acyltransferase esterifies an acyl-group to the sn-1 position of sn-glycerol 3-phosphate to form 1-acyl-sn-glycerol 3-phosphate (lysophosphatidic acid or LPA). Third, the enzyme 1-acyl-sn-glycerol-3-phosphate acyltransferase converts LPA into phosphatidic acid (PA or 1,2-diacyl-sn-glycerol 3-phosphate) by esterifying an acyl-group to the sn-2 position of the glycerol backbone. PA is then transferred to the inner mitochondrial membrane to continue cardiolipin synthesis. Fourth, magnesium-dependent phosphatidate cytidylyltransferase catalyzes the conversion of PA into CDP-diacylglycerol. Fifth, CDP-diacylglycerol--glycerol-3-phosphate 3-phosphatidyltransferase synthesizes phosphatidylglycerophosphate (PGP). Sixth, phosphatidylglycerophosphatase and protein-tyrosine phosphatase dephosphorylates PGP to form phosphatidylglycerol (PG). Last, cardiolipin synthase catalyzes the synthesis of cardiolipin by transferring a phosphatidyl group from a second CDP-diacylglycerol to PG. It requires a divalent metal cation cofactor. Newly synthesized cardiolipins undergo remodeling, a process carried out by the enzyme tafazzin. A mutated tafazzin gene disrupts this post-synthetic remodeling and causes Barth syndrome (BTHS), an X-linked human disease (PMID: 16973164). BTHS patients seem to lack acyl specificity and consequently, many potential cardiolipin species can exist (PMID: 16226238).

Reactions:
1. NADH + Dihydroxyacetone phosphate + Hydrogen Ion => NAD + Glycerol 3-phosphate; catalysed by Glycerol-3-phosphate dehydrogenase [NAD(+)], cytoplasmic (GPD1)
2. Isotridecanoyl-CoA + Glycerol 3-phosphate => Coenzyme A + LPA(i-13:0/0:0); catalysed by Glycerol-3-phosphate acyltransferase 1, mitochondrial (GPAM)
3. LPA(i-13:0/0:0) + Isotridecanoyl-CoA => Coenzyme A + PA(i-13:0/i-13:0); catalysed by 1-acyl-sn-glycerol-3-phosphate acyltransferase epsilon (AGPAT5)
4. Cytidine triphosphate + PA(i-13:0/i-13:0) => CDP-DG(i-13:0/i-13:0) + Pyrophosphate; catalysed by Phosphatidate cytidylyltransferase 2 (CDS2); EC 2.7.7.41
5. CDP-DG(i-13:0/i-13:0) + Glycerol 3-phosphate => Cytidine monophosphate + PGP(i-13:0/i-13:0); catalysed by CDP-diacylglycerol--glycerol-3-phosphate 3-phosphatidyltransferase, mitochondrial (PGS1); EC 2.7.8.5
6. Water + PGP(i-13:0/i-13:0) => Phosphate + PG(i-13:0/i-13:0); catalysed by Phosphatidylglycerophosphatase and protein-tyrosine phosphatase 1 (PTPMT1)
7. CDP-DG(i-18:0/a-13:0) + PG(i-13:0/i-13:0) => Cytidine monophosphate + CL(i-13:0/i-13:0/i-18:0/a-13:0); catalysed by Cardiolipin synthase (CRLS1)

Linked pathways:
Glycolysis via Dihydroxyacetone phosphate

Proteins:
Phosphatidate cytidylyltransferase 2 (CDS2, O95674); Cardiolipin synthase (CRLS1, Q9UJA2); CDP-diacylglycerol--glycerol-3-phosphate 3-phosphatidyltransferase, mitochondrial (PGS1, Q32NB8); Glycerol-3-phosphate acyltransferase 1, mitochondrial (GPAM, Q9HCL2); Glycerol-3-phosphate dehydrogenase [NAD(+)], cytoplasmic (GPD1, P21695); Phosphatidylglycerophosphatase and protein-tyrosine phosphatase 1 (PTPMT1, Q8WUK0); 1-acyl-sn-glycerol-3-phosphate acyltransferase epsilon (AGPAT5, Q9NUQ2)

Metabolites:
CDP-DG(i-13:0/i-13:0); CDP-DG(i-18:0/a-13:0); CL(i-13:0/i-13:0/i-18:0/a-13:0); Coenzyme A; Cytidine monophosphate; Cytidine triphosphate; Dihydroxyacetone phosphate; Glycerol 3-phosphate; Hydrogen Ion; Isotridecanoyl-CoA; LPA(i-13:0/0:0); NAD; NADH; PA(i-13:0/i-13:0); PG(i-13:0/i-13:0); PGP(i-13:0/i-13:0); Phosphate; Pyrophosphate; Water

References:
PMID 16678169, PMID 21173190, PMID 22409430, PMID 18238778, PMID 16460752, PMID 24549054, PMID 7772607, PMID 14702039, PMID 17974005